SRR22360836_bin.2 (ParkinsonLab/Chicken_microbiome): glucosylglycerol biosynthesis
Organism: an organism or community that the file does not name
7 reactions and 2 genes.

reaction | equation | compartment | EC | gene rule | PMID
sn-Glycerol-3-phosphate:NAD+ 2-oxidoreductase | H+ + NADH + Glycerone-phosphate → NAD + Glycerol-3-phosphate | cytosol | 1.1.1.94 | k141_53271_15727_16689 | -
sn-Glycerol-3-phosphate:NADP+ 2-oxidoreductase | H+ + NADPH + Glycerone-phosphate → NADP + Glycerol-3-phosphate | cytosol | 1.1.1.94 | k141_53271_15727_16689 | -
alpha-D-Glucose 1-phosphate 1,6-phosphomutase | Glucose-1-phosphate ⇌ D-glucose-6-phosphate | cytosol | 5.4.2.2, 2.7.5.1 | k141_3305_7576_9138 | -
D-Ribose 1,5-phosphomutase | Ribose 1-phosphate ⇌ ribose-5-phosphate | cytosol | 5.4.2.2, 2.7.5.1 | k141_3305_7576_9138 | -
alpha-D-Hexose 1-phosphate 1,6-phosphomutase | alpha-D-Hexose 1-phosphate ⇌ alpha-D-Hexose 6-phosphate | cytosol | 5.4.2.2, 2.7.5.1 | k141_3305_7576_9138 | -
alpha-D-glucose 1,6-phosphomutase | Glucose-1-phosphate ⇌ beta-D-Glucose 6-phosphate | cytosol | 5.4.2.2, 2.7.5.1 | k141_3305_7576_9138 | -
D-Ribose 1,5-phosphomutase | Ribose 1-phosphate ⇌ alpha-D-Ribose 5-phosphate | cytosol | 5.4.2.2, 2.7.5.1 | k141_3305_7576_9138 | -

Genes: k141_53271_15727_16689, k141_3305_7576_9138